Microbial metabolism in diverse environments - Stenotrophomonas maltophilia K279a (part 1 of 2)
KEGG pathway sml01120
Organism: Stenotrophomonas maltophilia K279a (Prokaryotes > Bacteria > other Gammaproteobacteria > Stenotrophomonas)
Genes are placed on KEGG's reference pathway by orthology. The organism may not use every step.
Class: Pathway map

Pentose phosphate pathway (Pentose phosphate cycle) (module M00004, complete in this genome):
Step 1: beta-D-Glucose 6-phosphate <=> D-Glucono-1,5-lactone 6-phosphate. beta-D-Glucose 6-phosphate + NADP+ <=> D-Glucono-1,5-lactone 6-phosphate + NADPH + H+ (R02736, EC 1.1.1.363, 1.1.1.49). Catalysed by glucose-6-phosphate 1-dehydrogenase: zwf (Smlt1793). Alternatively: beta-D-Glucose 6-phosphate + NAD+ <=> D-Glucono-1,5-lactone 6-phosphate + NADH + H+ (R10907, EC 1.1.1.363). Catalysed by glucose-6-phosphate 1-dehydrogenase: zwf.
Step 2: D-Glucono-1,5-lactone 6-phosphate <=> 6-Phospho-D-gluconate. D-Glucono-1,5-lactone 6-phosphate + H2O <=> 6-Phospho-D-gluconate (R02035, EC 3.1.1.31). Catalysed by 6-phosphogluconolactonase: pgl (Smlt1791).
Step 3: 6-Phospho-D-gluconate <=> D-Ribulose 5-phosphate. 6-Phospho-D-gluconate + NADP+ <=> D-Ribulose 5-phosphate + CO2 + NADPH + H+ (R01528, EC 1.1.1.44). Catalysed by 6-phosphogluconate dehydrogenase: Smlt4042. Alternatively: 6-Phospho-D-gluconate + NAD+ <=> D-Ribulose 5-phosphate + CO2 + NADH + H+ (R10221, EC 1.1.1.343). Catalysed by 6-phosphogluconate dehydrogenase: Smlt4042.
Step 4: D-Ribulose 5-phosphate <=> D-Xylulose 5-phosphate (R01529, EC 5.1.3.1). Catalysed by ribulose-phosphate 3-epimerase: rpe (Smlt4316).
Step 5: From the product of step 3: D-Ribulose 5-phosphate <=> D-Ribose 5-phosphate. D-Ribose 5-phosphate <=> D-Ribulose 5-phosphate (R01056, EC 5.3.1.6). Catalysed by ribose 5-phosphate isomerase A: rpiA (Smlt3868).
Step 6: D-Ribose 5-phosphate + D-Xylulose 5-phosphate <=> Sedoheptulose 7-phosphate + D-Glyceraldehyde 3-phosphate. Sedoheptulose 7-phosphate + D-Glyceraldehyde 3-phosphate <=> D-Ribose 5-phosphate + D-Xylulose 5-phosphate (R01641, EC 2.2.1.1). Catalysed by transketolase: tktA (Smlt3813).
Step 7: Sedoheptulose 7-phosphate + D-Glyceraldehyde 3-phosphate <=> D-Erythrose 4-phosphate + D-Fructose 6-phosphate (R08575, EC 2.2.1.2). Catalysed by transaldolase: talB (Smlt0837).
Step 8: D-Erythrose 4-phosphate + D-Xylulose 5-phosphate <=> D-Fructose 6-phosphate + D-Glyceraldehyde 3-phosphate. D-Fructose 6-phosphate + D-Glyceraldehyde 3-phosphate <=> D-Erythrose 4-phosphate + D-Xylulose 5-phosphate (R01067, EC 2.2.1.1). Catalysed by transketolase: tktA.
Step 9: D-Fructose 6-phosphate <=> alpha-D-Glucose 6-phosphate. alpha-D-Glucose 6-phosphate <=> D-Fructose 6-phosphate (R13199, EC 5.3.1.9). Catalysed by glucose-6-phosphate isomerase: pgi (Smlt1783).
Step 10: alpha-D-Glucose 6-phosphate <=> beta-D-Glucose 6-phosphate (R02739, EC 5.1.3.15, 5.3.1.9). Catalysed by glucose-6-phosphate 1-epimerase: Smlt4649; glucose-6-phosphate isomerase: pgi.

Methylcitrate cycle (module M00982, complete in this genome):
Step 1: Oxaloacetate + Propanoyl-CoA <=> 2-Methylcitrate. 2-Methylcitrate + CoA <=> Propanoyl-CoA + Oxaloacetate + H2O (R00931, EC 2.3.3.5). Catalysed by 2-methylcitrate synthase: prpC (Smlt3609).
Step 2: 2-Methylcitrate <=> 2-Methyl-trans-aconitate. 2-Methylcitrate <=> 2-Methyl-trans-aconitate + H2O (R11263, EC 4.2.1.117). Catalysed by 2-methylcitrate dehydratase (2-methyl-trans-aconitate forming): acnA (Smlt3608).
Step 3: 2-Methyl-trans-aconitate <=> (Z)-But-2-ene-1,2,3-tricarboxylate (R11264, EC 5.3.3.-). Catalysed by 2-methylaconitate isomerase: Smlt3605.
- Alternative to steps 2-3: 2-Methylcitrate <=> (Z)-But-2-ene-1,2,3-tricarboxylate. 2-Methylcitrate <=> (Z)-But-2-ene-1,2,3-tricarboxylate + H2O (R04424, EC 4.2.1.79). Catalysed by 2-methylcitrate dehydratase: prpD (Smlt3604).
Step 4: (Z)-But-2-ene-1,2,3-tricarboxylate <=> (2S,3R)-3-Hydroxybutane-1,2,3-tricarboxylate. (2S,3R)-3-Hydroxybutane-1,2,3-tricarboxylate <=> (Z)-But-2-ene-1,2,3-tricarboxylate + H2O (R04425, EC 4.2.1.99). Catalysed by aconitate hydratase 2 / 2-methylisocitrate dehydratase: acnB (Smlt2245); aconitate hydratase A / 2-methylisocitrate dehydratase: acn (Smlt2241).
Step 5: (2S,3R)-3-Hydroxybutane-1,2,3-tricarboxylate <=> Succinate. (2S,3R)-3-Hydroxybutane-1,2,3-tricarboxylate <=> Pyruvate + Succinate (R00409, EC 4.1.3.30). Catalysed by isocitrate/methylisocitrate lyase: aceA (Smlt0232); methylisocitrate lyase: prpB (Smlt3610).
Step 6: Succinate <=> Fumarate. Quinone + Succinate <=> Hydroquinone + Fumarate (R02164, EC 1.3.5.1). Catalysed by succinate dehydrogenase flavoprotein subunit: sdhA (Smlt1798); succinate dehydrogenase iron-sulfur subunit: sdhB (Smlt1799); succinate dehydrogenase cytochrome b subunit: sdhC (Smlt1796); succinate dehydrogenase membrane anchor subunit: sdhD (Smlt1797).
Step 7: Fumarate <=> (S)-Malate. (S)-Malate <=> Fumarate + H2O (R01082, EC 4.2.1.2). Catalysed by fumarate hydratase, class I: Smlt3222; fumarate hydratase, class II: fumC (Smlt3191).
Step 8: (S)-Malate <=> Oxaloacetate. (S)-Malate + NAD+ <=> Oxaloacetate + NADH + H+ (R00342, EC 1.1.1.37). Catalysed by malate dehydrogenase: mdh (Smlt0944). Alternatively: (S)-Malate + Quinone <=> Oxaloacetate + Hydroquinone (R00361, EC 1.1.5.4). Catalysed by malate dehydrogenase (quinone): mqo (Smlt1234).

Entner-Doudoroff pathway, glucose-6P => glyceraldehyde-3P + pyruvate (module M00008, complete in this genome):
Step 1: beta-D-Glucose 6-phosphate <=> D-Glucono-1,5-lactone 6-phosphate. Reaction R02736 (zwf), as in step 1 of module M00004.
Step 2: D-Glucono-1,5-lactone 6-phosphate <=> 6-Phospho-D-gluconate. Reaction R02035 (pgl), as in step 2 of module M00004.
Step 3: 6-Phospho-D-gluconate <=> 2-Dehydro-3-deoxy-6-phospho-D-gluconate. 6-Phospho-D-gluconate <=> 2-Dehydro-3-deoxy-6-phospho-D-gluconate + H2O (R02036, EC 4.2.1.12). Catalysed by phosphogluconate dehydratase: edd (Smlt1790).
Step 4: 2-Dehydro-3-deoxy-6-phospho-D-gluconate <=> D-Glyceraldehyde 3-phosphate + Pyruvate (R05605, EC 4.1.2.14). Catalysed by 2-dehydro-3-deoxyphosphogluconate aldolase / (4S)-4-hydroxy-2-oxoglutarate aldolase: Smlt0073, kgdA (Smlt1789).

Reductive pentose phosphate cycle (Calvin cycle) (module M00165, partly present):
Step 1: CO2 + D-Ribulose 1,5-bisphosphate <=> 3-Phospho-D-glycerate. Reaction R00024. No gene is listed for this step.
Step 2: 3-Phospho-D-glycerate <=> 3-Phospho-D-glyceroyl phosphate. ATP + 3-Phospho-D-glycerate <=> ADP + 3-Phospho-D-glyceroyl phosphate (R01512, EC 2.7.2.3). Catalysed by phosphoglycerate kinase: pgk (Smlt3800).
Step 3: 3-Phospho-D-glyceroyl phosphate <=> D-Glyceraldehyde 3-phosphate. D-Glyceraldehyde 3-phosphate + Orthophosphate + NAD+ <=> 3-Phospho-D-glyceroyl phosphate + NADH + H+ (R01061, EC 1.2.1.12). Catalysed by glyceraldehyde 3-phosphate dehydrogenase (phosphorylating): gap (Smlt3804).
Step 4: D-Glyceraldehyde 3-phosphate <=> Glycerone phosphate (R01015, EC 5.3.1.1). Catalysed by triosephosphate isomerase (TIM): tpiA (Smlt3407).
Step 5: D-Glyceraldehyde 3-phosphate + Glycerone phosphate <=> D-Fructose 1,6-bisphosphate. D-Fructose 1,6-bisphosphate <=> Glycerone phosphate + D-Glyceraldehyde 3-phosphate (R01068, EC 4.1.2.13). Catalysed by fructose-bisphosphate aldolase, class I: alf1 (Smlt3797).
Step 6: D-Fructose 1,6-bisphosphate <=> D-Fructose 6-phosphate. D-Fructose 1,6-bisphosphate + H2O <=> D-Fructose 6-phosphate + Orthophosphate (R00762, EC 3.1.3.11). Catalysed by fructose-1,6-bisphosphatase I: Smlt0047.
Step 7: D-Fructose 6-phosphate + D-Glyceraldehyde 3-phosphate <=> D-Erythrose 4-phosphate + D-Xylulose 5-phosphate. Reaction R01067 (tktA), as in step 8 of module M00004.
Step 8: D-Erythrose 4-phosphate + Glycerone phosphate <=> Sedoheptulose 1,7-bisphosphate. Sedoheptulose 1,7-bisphosphate <=> Glycerone phosphate + D-Erythrose 4-phosphate (R01829, EC 4.1.2.13). Catalysed by fructose-bisphosphate aldolase, class I: alf1.
Step 9: From the product of step 7: D-Erythrose 4-phosphate + D-Fructose 6-phosphate <=> Sedoheptulose 7-phosphate + D-Glyceraldehyde 3-phosphate. Reaction R08575 (talB), as in step 7 of module M00004.
Step 10: From the product of step 8: Sedoheptulose 1,7-bisphosphate <=> Sedoheptulose 7-phosphate. Reaction R01845. No gene is listed for this step.
Step 11: Sedoheptulose 7-phosphate + D-Glyceraldehyde 3-phosphate <=> D-Ribose 5-phosphate + D-Xylulose 5-phosphate. Reaction R01641 (tktA), as in step 6 of module M00004.
Step 12: D-Ribose 5-phosphate <=> D-Ribulose 5-phosphate. Reaction R01056 (rpiA), as in step 5 of module M00004.
Step 13: From the product of step 11: D-Xylulose 5-phosphate <=> D-Ribulose 5-phosphate. Reaction R01529 (rpe), as in step 4 of module M00004.
Step 14: D-Ribulose 5-phosphate <=> D-Ribulose 1,5-bisphosphate. Reaction R01523. No gene is listed for this step.

Reductive citrate cycle (Arnon-Buchanan cycle) (module M00173, partly present):
Step 1: Acetyl-CoA <=> Pyruvate. Reaction R01196 or R10866. No gene is listed for this step.
Step 2: Pyruvate <=> Phosphoenolpyruvate. ATP + Pyruvate + H2O <=> AMP + Phosphoenolpyruvate + Orthophosphate (R00199, EC 2.7.9.2). Catalysed by pyruvate, water dikinase: pps (Smlt2975).
Step 3: Phosphoenolpyruvate <=> Oxaloacetate. Orthophosphate + Oxaloacetate <=> H2O + Phosphoenolpyruvate + CO2 (R00345, EC 4.1.1.31). Catalysed by phosphoenolpyruvate carboxylase: ppc (Smlt0778).
Step 4: Oxaloacetate <=> (S)-Malate. Reaction R00342 (mdh), as in step 8 of module M00982.
Step 5: (S)-Malate <=> Fumarate. Reaction R01082 (Smlt3222, fumC), as in step 7 of module M00982.
Step 6: Fumarate <=> Succinate. Reaction R02164 (sdhA, sdhB, sdhC, sdhD), as in step 6 of module M00982.
Step 7: Succinate <=> Succinyl-CoA. ATP + Succinate + CoA <=> ADP + Orthophosphate + Succinyl-CoA (R00405, EC 6.2.1.5). Catalysed by succinyl-CoA synthetase alpha subunit: sucD (Smlt3752); succinyl-CoA synthetase beta subunit: sucC (Smlt3753).
Step 8: Succinyl-CoA <=> 2-Oxoglutarate. Reaction R01197. No gene is listed for this step.
Step 9: 2-Oxoglutarate <=> Isocitrate. Isocitrate + NADP+ <=> 2-Oxoglutarate + CO2 + NADPH + H+ (R00267, EC 1.1.1.42). Catalysed by isocitrate dehydrogenase: icd (Smlt4273).
Step 10: Isocitrate <=> cis-Aconitate. Isocitrate <=> cis-Aconitate + H2O (R01900, EC 4.2.1.3). Catalysed by aconitate hydratase: acn; aconitate hydratase 2 / 2-methylisocitrate dehydratase: acnB.
Step 11: cis-Aconitate <=> Citrate. Citrate <=> cis-Aconitate + H2O (R01325, EC 4.2.1.3). Catalysed by aconitate hydratase: acn; aconitate hydratase 2 / 2-methylisocitrate dehydratase: acnB.
Step 12: Citrate <=> (3S)-Citryl-CoA. Reaction R01322. No gene is listed for this step.
Step 13: (3S)-Citryl-CoA <=> Oxaloacetate + Acetyl-CoA. Reaction R00354. No gene is listed for this step.

Dissimilatory nitrate reduction, nitrate => ammonia (module M00530, partly present):
Step 1: Nitrate <=> Nitrite. Nitrite + Acceptor + H2O <=> Nitrate + Reduced acceptor (R00798, EC 1.7.99.-). Catalysed by nitrate reductase / nitrite oxidoreductase, alpha subunit: narG (Smlt2774); nitrate reductase / nitrite oxidoreductase, beta subunit: narH (Smlt2773); nitrate reductase gamma subunit: narI (Smlt2771). Alternatively: Nitrate + Hydroquinone <=> Nitrite + Quinone + H2O (R09497, EC 1.7.5.1). Catalysed by nitrate reductase / nitrite oxidoreductase, alpha subunit: narG; nitrate reductase / nitrite oxidoreductase, beta subunit: narH; nitrate reductase gamma subunit: narI.
Step 2: Nitrite <=> Ammonia. Reaction R00787 or R05712. No gene is listed for this step.

Further reactions:
- Acetyl-CoA <=> Malonyl-CoA. ATP + Acetyl-CoA + HCO3- <=> ADP + Orthophosphate + Malonyl-CoA (R00742, EC 6.4.1.2). Catalysed by acetyl-CoA carboxylase, biotin carboxylase subunit: accC (Smlt4241); acetyl-CoA carboxylase carboxyl transferase subunit alpha: accA (Smlt1490); acetyl-CoA carboxylase carboxyl transferase subunit beta: accD (Smlt3415); acetyl-CoA carboxylase biotin carboxyl carrier protein: accB (Smlt4240).
- 3-Hydroxypropionyl-CoA <=> Propenoyl-CoA. 3-Hydroxypropionyl-CoA <=> Propenoyl-CoA + H2O (R03045, EC 4.2.1.17). Catalysed by 3-hydroxyacyl-CoA dehydrogenase / enoyl-CoA hydratase / 3-hydroxybutyryl-CoA epimerase: Smlt3556.
- Propenoyl-CoA <=> Propanoyl-CoA. Propanoyl-CoA + NADP+ <=> Propenoyl-CoA + NADPH + H+ (R00919, EC 1.3.1.-). Catalysed by acrylyl-CoA reductase (NADPH): Smlt3027, Smlt3597.
- Crotonoyl-CoA <=> (S)-3-Hydroxybutanoyl-CoA. (S)-3-Hydroxybutanoyl-CoA <=> Crotonoyl-CoA + H2O (R03026, EC 4.2.1.17). Catalysed by 3-hydroxyacyl-CoA dehydrogenase / enoyl-CoA hydratase / 3-hydroxybutyryl-CoA epimerase: Smlt3556.
- (S)-3-Hydroxybutanoyl-CoA <=> Acetoacetyl-CoA. (S)-3-Hydroxybutanoyl-CoA + NAD+ <=> Acetoacetyl-CoA + NADH + H+ (R01975, EC 1.1.1.35). Catalysed by 3-hydroxyacyl-CoA dehydrogenase / enoyl-CoA hydratase / 3-hydroxybutyryl-CoA epimerase: Smlt3556; 3-hydroxyacyl-CoA dehydrogenase: Smlt2052.
- Acetoacetyl-CoA <=> Acetyl-CoA. 2 Acetyl-CoA <=> CoA + Acetoacetyl-CoA (R00238, EC 2.3.1.16, 2.3.1.9). Catalysed by acetyl-CoA C-acetyltransferase: fadI (Smlt0164), Smlt3525; acetyl-CoA acyltransferase: Smlt2051.
- Acetoacetyl-CoA <=> (R)-3-Hydroxybutanoyl-CoA. (R)-3-Hydroxybutanoyl-CoA + NADP+ <=> Acetoacetyl-CoA + NADPH + H+ (R01977, EC 1.1.1.36). Catalysed by acetoacetyl-CoA reductase: phbB (Smlt3325), phbB (Smlt3952).
- Oxaloacetate + Acetyl-CoA <=> Citrate. Citrate + CoA <=> Acetyl-CoA + H2O + Oxaloacetate (R00351, EC 2.3.3.1, 2.3.3.5). Catalysed by citrate synthase: gltA (Smlt3835); 2-methylcitrate synthase: prpC.
- Isocitrate <=> Oxalosuccinate. Isocitrate + NADP+ <=> Oxalosuccinate + NADPH + H+ (R01899, EC 1.1.1.42). Catalysed by isocitrate dehydrogenase: icd.
- Oxalosuccinate <=> 2-Oxoglutarate. Oxalosuccinate <=> 2-Oxoglutarate + CO2 (R00268, EC 1.1.1.42). Catalysed by isocitrate dehydrogenase: icd.
- 2-Oxoglutarate <=> L-Glutamate. L-Glutamate + NADP+ + H2O <=> 2-Oxoglutarate + Ammonia + NADPH + H+ (R00248, EC 1.4.1.13). Catalysed by glutamate synthase (NADPH) large chain: gltB (Smlt0109); glutamate synthase (NADPH) small chain: gltD (Smlt0108).
- 5-Aminopentanoate <=> 5-Oxopentanoate. 5-Aminopentanoate + 2-Oxoglutarate <=> 5-Oxopentanoate + L-Glutamate (R02274, EC 2.6.1.48). Catalysed by 4-aminobutyrate aminotransferase / (S)-3-amino-2-methylpropionate transaminase / 5-aminovalerate transaminase: dat (Smlt1415).
- 5-Oxopentanoate <=> Glutarate. 5-Oxopentanoate + NAD+ + H2O <=> Glutarate + NADH + H+ (R02401, EC 1.2.1.20). Catalysed by succinate-semialdehyde dehydrogenase / glutarate-semialdehyde dehydrogenase: Smlt1587.
- Glutaryl-CoA <=> Crotonoyl-CoA. Glutaryl-CoA + Electron-transferring flavoprotein <=> Crotonoyl-CoA + Reduced electron-transferring flavoprotein + CO2 (R02488, EC 1.3.8.6). Catalysed by glutaryl-CoA dehydrogenase: GCDH (Smlt0199).
- L-Lysine <=> D-Lysine (R00460, EC 5.1.1.10). Catalysed by amino-acid racemase: Smlt3366.
- L-2-Aminoadipate 6-semialdehyde <=> L-2-Aminoadipate (R13037). Catalysed by L-aminoadipate-semialdehyde dehydrogenase: Smlt2132.
- 2-Oxoadipate <=> (R)-2-Hydroxyglutarate. 2-Oxoadipate + Oxygen <=> (R)-2-Hydroxyglutarate + CO2 (R13011, EC 1.13.11.93). Catalysed by 2-oxoadipate dioxygenase/decarboxylase: Smlt0470.
- Glycine <=> L-Serine. 5,10-Methylenetetrahydrofolate + Glycine + H2O <=> Tetrahydrofolate + L-Serine (R00945, EC 2.1.2.1). Catalysed by glycine hydroxymethyltransferase: glyA (Smlt0718).
- Hydroxypyruvate <=> D-Glycerate. D-Glycerate + NAD+ <=> Hydroxypyruvate + NADH + H+ (R01388, EC 1.1.1.81). Catalysed by glyoxylate/hydroxypyruvate/2-ketogluconate reductase: Smlt3428.
- 2-Phospho-D-glycerate <=> Phosphoenolpyruvate. 2-Phospho-D-glycerate <=> Phosphoenolpyruvate + H2O (R00658, EC 4.2.1.11). Catalysed by enolase 1/2/3: eno (Smlt1715).
- trans-Cinnamate <=> cis-3-(3-Carboxyethenyl)-3,5-cyclohexadiene-1,2-diol. trans-Cinnamate + Oxygen + NADH + H+ <=> cis-3-(3-Carboxyethenyl)-3,5-cyclohexadiene-1,2-diol + NAD+ (R06783, EC 1.14.12.19). Catalysed by 3-phenylpropionate/trans-cinnamate dioxygenase ferredoxin component: Smlt1150.
- 5-Carboxy-2-pentenoyl-CoA <=> (3S)-3-Hydroxyadipyl-CoA. 5-Carboxy-2-pentenoyl-CoA + H2O <=> (3S)-3-Hydroxyadipyl-CoA (R06942, EC 4.2.1.17). Catalysed by 3-hydroxyacyl-CoA dehydrogenase / enoyl-CoA hydratase / 3-hydroxybutyryl-CoA epimerase: Smlt3556.
- (3S)-3-Hydroxyadipyl-CoA <=> 3-Oxoadipyl-CoA. (3S)-3-Hydroxyadipyl-CoA + NAD+ <=> 3-Oxoadipyl-CoA + NADH + H+ (R06941, EC 1.1.1.35). Catalysed by 3-hydroxyacyl-CoA dehydrogenase / enoyl-CoA hydratase / 3-hydroxybutyryl-CoA epimerase: Smlt3556.
- 3-Oxoadipyl-CoA <=> Succinyl-CoA. Succinyl-CoA + Acetyl-CoA <=> CoA + 3-Oxoadipyl-CoA (R00829, EC 2.3.1.16). Catalysed by acetyl-CoA acyltransferase: Smlt2051.
- Acetate <=> Acetyl-CoA. ATP + Acetate + CoA <=> AMP + Diphosphate + Acetyl-CoA (R00235, EC 6.2.1.1). Catalysed by acetyl-CoA synthetase: acsA (Smlt4623).
- 10-Formyltetrahydrofolate <=> 5,10-Methenyltetrahydrofolate. 5,10-Methenyltetrahydrofolate + H2O <=> 10-Formyltetrahydrofolate + H+ (R01655, EC 3.5.4.9). Catalysed by methylenetetrahydrofolate dehydrogenase (NADP+) / methenyltetrahydrofolate cyclohydrolase: folD (Smlt2069).
- 5,10-Methenyltetrahydrofolate <=> 5,10-Methylenetetrahydrofolate. 5,10-Methylenetetrahydrofolate + NADP+ <=> 5,10-Methenyltetrahydrofolate + NADPH (R01220, EC 1.5.1.5). Catalysed by methylenetetrahydrofolate dehydrogenase (NADP+) / methenyltetrahydrofolate cyclohydrolase: folD.
- 5,10-Methylenetetrahydrofolate <=> 5-Methyltetrahydrofolate. 5-Methyltetrahydrofolate + NAD+ <=> 5,10-Methylenetetrahydrofolate + NADH + H+ (R07168, EC 1.5.1.54). Catalysed by methylenetetrahydrofolate reductase (NADH): metF (Smlt0767), Smlt2582.
- (2R)-3-Sulfolactate <=> 3-Sulfopyruvate. (2R)-3-Sulfolactate + NAD+ <=> 3-Sulfopyruvate + NADH + H+ (R07136, EC 1.1.1.37). Catalysed by malate dehydrogenase: mdh.
- L-Aspartate <=> 4-Phospho-L-aspartate. ATP + L-Aspartate <=> ADP + 4-Phospho-L-aspartate (R00480, EC 2.7.2.4). Catalysed by bifunctional aspartokinase / homoserine dehydrogenase 1: thrA (Smlt2156); bifunctional diaminopimelate decarboxylase / aspartate kinase: Smlt1168.
- 4-Phospho-L-aspartate <=> L-Aspartate 4-semialdehyde. L-Aspartate 4-semialdehyde + Orthophosphate + NADP+ <=> 4-Phospho-L-aspartate + NADPH + H+ (R02291, EC 1.2.1.11). Catalysed by aspartate-semialdehyde dehydrogenase: asd (Smlt3427).
- 2-Dehydro-3-deoxy-D-gluconate <=> 2-Dehydro-3-deoxy-6-phospho-D-gluconate. ATP + 2-Dehydro-3-deoxy-D-gluconate <=> ADP + 2-Dehydro-3-deoxy-6-phospho-D-gluconate (R01541, EC 2.7.1.45). Catalysed by 2-dehydro-3-deoxygluconokinase: Smlt2606.
- 3-Oxopropanoate <=> Acetyl-CoA. 3-Oxopropanoate + CoA + NAD+ <=> Acetyl-CoA + CO2 + NADH + H+ (R00705, EC 1.2.1.18, 1.2.1.27). Catalysed by malonate-semialdehyde dehydrogenase (acetylating) / methylmalonate-semialdehyde dehydrogenase: Smlt0264.
- 3-Oxopropanoate <=> Acetyl-CoA. 3-Oxopropanoate + CoA + NADP+ <=> Acetyl-CoA + CO2 + NADPH + H+ (R00706, EC 1.2.1.18). Catalysed by malonate-semialdehyde dehydrogenase (acetylating) / methylmalonate-semialdehyde dehydrogenase: Smlt0264.
- D-Fructose 6-phosphate <=> D-Fructose 1,6-bisphosphate. ATP + D-Fructose 6-phosphate <=> ADP + D-Fructose 1,6-bisphosphate (R00756, EC 2.7.1.11). Catalysed by ATP-dependent phosphofructokinase / diphosphate-dependent phosphofructokinase: Smlt3887.
- (S)-Malate <=> Pyruvate + CO2. (S)-Malate + NADP+ <=> Pyruvate + CO2 + NADPH + H+ (R00216, EC 1.1.1.40). Catalysed by malate dehydrogenase (oxaloacetate-decarboxylating)(NADP+): maeB (Smlt3940).
- Sulfite <=> Hydrogen sulfide. Hydrogen sulfide + 3 NADP+ + 3 H2O <=> Sulfite + 3 NADPH + 3 H+ (R00858, EC 1.8.1.2). Catalysed by sulfite reductase (NADPH) flavoprotein alpha-component: Smlt1138, cysJ (Smlt2763), Smlt4221.
- 3-(Methylthio)propanoyl-CoA <=> 3-(Methylthio)acryloyl-CoA. 3-(Methylthio)propanoyl-CoA + Acceptor <=> 3-(Methylthio)acryloyl-CoA + Reduced acceptor (R11130, EC 1.3.99.41). Catalysed by 3-(methylsulfanyl)propanoyl-CoA dehydrogenase: Smlt3352.
- Thiosulfate <=> Tetrathionate. 2 Thiosulfate + 2 Ferricytochrome c <=> Tetrathionate + 2 Ferrocytochrome c (R00029, EC 1.8.2.2). Catalysed by thiosulfate dehydrogenase: Smlt1757.
- Glycolate <=> Glyoxylate. Glycolate + NADP+ <=> Glyoxylate + NADPH + H+ (R00465, EC 1.1.1.79). Catalysed by glyoxylate/hydroxypyruvate/2-ketogluconate reductase: Smlt3428.
- Succinate <=> Succinyl-CoA. Succinyl-CoA + Acetate <=> Acetyl-CoA + Succinate (R10343, EC 2.8.3.18). Catalysed by succinyl-CoA:acetate CoA-transferase: Smlt0471.
- Fumarate + Acetoacetate <=> 4-Fumarylacetoacetate. Acetoacetate + Fumarate <=> 4-Fumarylacetoacetate + H2O (R01364, EC 3.7.1.2). Catalysed by fumarylacetoacetate (FAA) hydrolase: Smlt0608.
- (S)-Malate <=> Glyoxylate. (S)-Malate + CoA <=> Acetyl-CoA + H2O + Glyoxylate (R00472, EC 2.3.3.9). Catalysed by malate synthase: mls (Smlt0231).
- Pyruvate <=> Phosphoenolpyruvate. ATP + Pyruvate <=> ADP + Phosphoenolpyruvate (R00200, EC 2.7.1.40). Catalysed by pyruvate kinase: pykA (Smlt3798).
- Pyruvate <=> Acetyl-CoA. Pyruvate + CoA + NAD+ <=> Acetyl-CoA + CO2 + NADH + H+ (R00209, EC 1.2.1.104). Catalysed by pyruvate dehydrogenase E1 component: Smlt0490, aceE (Smlt1748); dihydrolipoyl dehydrogenase: odhL (Smlt3199), lpdA (Smlt4120); pyruvate dehydrogenase E2 component (dihydrolipoyllysine-residue acetyltransferase): pdhB (Smlt4121).
- Succinate semialdehyde <=> Succinate. Succinate semialdehyde + NAD+ + H2O <=> Succinate + NADH + H+ (R00713, EC 1.2.1.16, 1.2.1.24). Catalysed by succinate-semialdehyde dehydrogenase / glutarate-semialdehyde dehydrogenase: Smlt1587; succinate-semialdehyde dehydrogenase: Smlt2230.
- Succinate semialdehyde <=> Succinate. Succinate semialdehyde + NADP+ + H2O <=> Succinate + NADPH + H+ (R00714, EC 1.2.1.16, 1.2.1.79). Catalysed by succinate-semialdehyde dehydrogenase / glutarate-semialdehyde dehydrogenase: Smlt1587; succinate-semialdehyde dehydrogenase: Smlt2230.
- L-Glutamate <=> L-Glutamine. 2 L-Glutamate + NADP+ <=> L-Glutamine + 2-Oxoglutarate + NADPH + H+ (R00114, EC 1.4.1.13). Catalysed by glutamate synthase (NADPH) large chain: gltB; glutamate synthase (NADPH) small chain: gltD.
- L-Glutamate <=> 2-Oxoglutarate. L-Glutamate + NAD+ + H2O <=> 2-Oxoglutarate + Ammonia + NADH + H+ (R00243, EC 1.4.1.2). Catalysed by glutamate dehydrogenase: Smlt3167.
- 2-Oxoglutarate <=> Succinyl-CoA. 2-Oxoglutarate + CoA + NAD+ <=> Succinyl-CoA + CO2 + NADH + H+ (R08549, EC 1.2.1.105). Catalysed by 2-oxoglutarate dehydrogenase E1 component: sucA (Smlt3197); dihydrolipoyl dehydrogenase: odhL, lpdA; 2-oxoglutarate dehydrogenase E2 component (dihydrolipoamide succinyltransferase): sucB (Smlt3198).
